Valine, leucine and isoleucine biosynthesis in Thioalkalivibrio versutus
Subsystem of KBase model GCF_001020955.1, a genome-scale metabolic model of Thioalkalivibrio versutus. It holds 8 reactions and 7 genes.
The model file names no subsystems; reactions are grouped by the subsystem or pathway that their identifiers have in BiGG, VMH, KEGG or MetaCyc, so a group may be only a fragment of its pathway.

reaction | equation | compartment | EC | gene rule | PMID
acetyl-CoA:3-methyl-2-oxobutanoate C-acetyltransferase (thioester-hydrolysing, carboxymethyl-forming) | H2O + Acetyl-CoA + 3-Methyl-2-oxobutanoate → CoA + H+ + 2-Isopropylmalate | cytosol | 2.3.3.13, 4.1.3.12 | TVD_RS08590 | -
2-Isopropylmalate hydro-lyase | 2-Isopropylmalate ⇌ H2O + 2-Isopropylmaleate | cytosol | 4.2.1.33 | TVD_RS05480 or TVD_RS05475 or (TVD_RS05475 and TVD_RS05480) | -
3-Isopropylmalate hydro-lyase | 3-Isopropylmalate ⇌ H2O + 2-Isopropylmaleate | cytosol | 4.2.1.33 | TVD_RS05480 or TVD_RS05475 or (TVD_RS05475 and TVD_RS05480) | -
(S)-2-Aceto-2-hydroxybutanoate:NADP+ oxidoreductase (isomerizing) | 2-Aceto-2-hydroxybutanoate ⇌ (R)-3-Hydroxy-3-methyl-2-oxopentanoate | cytosol | 1.1.1.86, 5.4.99.3 | TVD_RS10500 | -
(R)-2,3-Dihydroxy-3-methylpentanoate:NADP+ oxidoreductase (isomerizing) | NADP + 2,3-Dihydroxy-3-methylvalerate ⇌ NADPH + H+ + (R)-3-Hydroxy-3-methyl-2-oxopentanoate | cytosol | 1.1.1.86 | TVD_RS10500 | -
3-Isopropylmalate:NAD+ oxidoreductase | NAD + 3-Isopropylmalate ⇌ NADH + H+ + 2-isopropyl-3-oxosuccinate | cytosol | 1.1.1.85 | TVD_RS05485 | -
(R)-2,3-Dihydroxy-3-methylpentanoate hydro-lyase | 2,3-Dihydroxy-3-methylvalerate → H2O + 3MOP | cytosol | 4.2.1.9 | TVD_RS06560 and TVD_RS12365 | -
(R)-2,3-Dihydroxy-3-methylbutanoate:NADP+ oxidoreductase (isomerizing) | NADP + 2,3-Dihydroxy-isovalerate ⇌ NADPH + H+ + 2-Oxo-3-hydroxyisovalerate | cytosol | 1.1.1.86 | TVD_RS10500 | -

Genes: TVD_RS08590, TVD_RS10500, TVD_RS05480, TVD_RS05475, TVD_RS05485, TVD_RS06560, TVD_RS12365